Cofactor and Prosthetic Group Biosynthesis in Achromobacter xylosoxidans
Subsystem of Achromobacter xylosoxidans NJ7201_G1323 (cristalzucsd/Achromobacter_xylosoxidans), a genome-scale metabolic model of Achromobacter xylosoxidans. It holds 178 reactions and 134 genes.
The model file names no subsystems; reactions are grouped by the subsystem or pathway that their identifiers have in BiGG, VMH, KEGG or MetaCyc, so a group may be only a fragment of its pathway.

1. 3,4-Dihydroxy-2-butanone-4-phosphate synthase, EC 4.1.99.12
   D-Ribulose 5-phosphate -> H+ + 3,4-dihydroxy-2-butanone 4-phosphate + Formate  (cytoplasm)
   Genes: fig|85698.285.peg.800 or fig|85698.285.peg.6102

2. Riboflavin synthase, EC 2.5.1.9, 2.5.1.78
   4-(1-D-Ribitylamino)-5-aminouracil + 3,4-dihydroxy-2-butanone 4-phosphate -> 6,7-Dimethyl-8-(1-D-ribityl)lumazine + Phosphate + 2 H2O  (cytoplasm)
   Genes: fig|85698.285.peg.2092 or fig|85698.285.peg.801

3. Riboflavin synthase, EC 2.5.1.9
   2 6,7-Dimethyl-8-(1-D-ribityl)lumazine -> 4-(1-D-Ribitylamino)-5-aminouracil + Riboflavin  (cytoplasm)
   Genes: fig|85698.285.peg.2092

4. Riboflavin kinase, EC 2.7.1.26
   ATP + Riboflavin -> H+ + ADP + FMN  (cytoplasm)
   Genes: fig|85698.285.peg.3619

5. FMN adenylyltransferase, EC 2.7.7.2
   H+ + ATP + FMN -> Diphosphate + FAD  (cytoplasm)
   Genes: fig|85698.285.peg.3619

6. FMN reductase, EC 1.5.1.41, 1.5.1.42, 1.5.1.36, 1.5.1.39, 1.5.1.-
   H+ + FMN + NADH -> NAD+ + Reduced FMN  (cytoplasm)
   Genes: fig|85698.285.peg.1644 or fig|85698.285.peg.5784

7. FMN reductase, EC 1.5.1.38, 1.5.1.39, 1.5.1.-
   H+ + FMN + NADPH -> NADP+ + Reduced FMN  (cytoplasm)
   Genes: fig|85698.285.peg.5784

8. Flavin reductase, EC 1.5.1.41, 1.5.1.30
   H+ + Riboflavin + NADPH -> NADP+ + Reduced riboflavin  (cytoplasm)
   Genes: fig|85698.285.peg.1644

9. Flavin reductase (NAD), EC 1.5.1.41, 1.5.1.36
   H+ + Riboflavin + NADH -> NAD+ + Reduced riboflavin  (cytoplasm)
   Genes: fig|85698.285.peg.1644

10. Glutathione oxidoreductase, EC 1.8.1.7
   H+ + NADPH + Oxidized glutathione <-> 2 Reduced glutathione + NADP+  (cytoplasm)
   Genes: fig|85698.285.peg.1938

11. Formaldehyde glutathione ligase (spontaneous), EC 4.4.1.22
   Reduced glutathione + Formaldehyde <-> Hydroxymethylglutathione  (cytoplasm)
   Genes: none (spontaneous)

12. Formaldehyde dehydrogenase, EC 1.1.1.284
   NAD+ + Hydroxymethylglutathione <-> H+ + S-Formylglutathione + NADH  (cytoplasm)
   Genes: fig|85698.285.peg.5857

13. S-Formylglutathione hydralase, EC 3.1.2.12
   H2O + S-Formylglutathione -> H+ + Reduced glutathione + Formate  (cytoplasm)
   Genes: fig|85698.285.peg.5936 or fig|85698.285.peg.5936

14. NAD diphosphatase, EC 3.6.1.22, 3.6.1.9
   NAD+ + H2O -> 2 H+ + NMN + AMP  (cytoplasm)
   Genes: fig|85698.285.peg.4804

15. Nicotinamide-nucleotide amidase, EC 3.5.1.42
   H2O + NMN -> Ammonium + Nicotinate D-ribonucleotide  (cytoplasm)
   Genes: fig|85698.285.peg.805

16. Hydroxymethylpyrimidine kinase (ATP), EC 2.7.1.49
   ATP + 4-Amino-5-hydroxymethyl-2-methylpyrimidine -> H+ + 4-Amino-2-methyl-5-phosphomethylpyrimidine + ADP  (cytoplasm)
   Genes: fig|85698.285.peg.5615 or fig|85698.285.peg.5804

17. Phosphomethylpyrimidine kinase, EC 2.7.4.7
   4-Amino-2-methyl-5-phosphomethylpyrimidine + ATP -> ADP + 2-Methyl-4-amino-5-hydroxymethylpyrimidine diphosphate  (cytoplasm)
   Genes: fig|85698.285.peg.5615 or fig|85698.285.peg.5804

18. Thiamine-phosphate diphosphorylase, EC 2.5.1.3
   H+ + 2-Methyl-4-amino-5-hydroxymethylpyrimidine diphosphate + 4-Methyl-5-(2-phosphoethyl)-thiazole -> Diphosphate + Thiamin monophosphate  (cytoplasm)
   Genes: fig|85698.285.peg.5803

19. Thiamine-phosphate kinase, EC 2.7.4.16
   ATP + Thiamin monophosphate -> Thiamine diphosphate + ADP  (cytoplasm)
   Genes: fig|85698.285.peg.803

20. 2-Methyl-4-amino-5-hydroxymethylpyrimidine diphosphatase
   H2O + 2-Methyl-4-amino-5-hydroxymethylpyrimidine diphosphate -> H+ + 4-Amino-2-methyl-5-phosphomethylpyrimidine + Phosphate  (cytoplasm)
   Genes: fig|85698.285.peg.2016

21. NAD kinase, EC 2.7.1.23
   NAD+ + ATP -> H+ + ADP + NADP+  (cytoplasm)
   Genes: fig|85698.285.peg.5049

22. O-succinylbenzoate-CoA synthase, EC 4.2.1.113
   2-Succinyl-6-hydroxy-2,4-cyclohexadiene-1-carboxylate -> O-Succinylbenzoate + H2O  (cytoplasm)
   Genes: fig|85698.285.peg.3236

23. Isochorismate synthase, EC 5.4.4.2
   Chorismate -> Isochorismate  (cytoplasm)
   Genes: fig|85698.285.peg.5140

24. Isochorismatase, EC 3.3.2.1
   Isochorismate + H2O -> Pyruvate + 2,3-Dihydro-2,3-dihydroxybenzoate  (cytoplasm)
   Genes: fig|85698.285.peg.5798 or fig|85698.285.peg.5107

25. 1-deoxy-D-xylulose 5-phosphate synthase, EC 2.2.1.7
   H+ + Glyceraldehyde 3-phosphate + Pyruvate -> 1-deoxy-D-xylulose 5-phosphate + CO2  (cytoplasm)
   Genes: fig|85698.285.peg.4498

26. 1-deoxy-D-xylulose reductoisomerase, EC 1.1.1.267
   H+ + 1-deoxy-D-xylulose 5-phosphate + NADPH -> 2-C-methyl-D-erythritol 4-phosphate + NADP+  (cytoplasm)
   Genes: fig|85698.285.peg.2265

27. 2-C-methyl-D-erythritol 4-phosphate cytidylyltransferase, EC 2.7.7.60
   H+ + CTP + 2-C-methyl-D-erythritol 4-phosphate -> 4-(cytidine 5'-diphospho)-2-C-methyl-D-erythritol + Diphosphate  (cytoplasm)
   Genes: fig|85698.285.peg.4816

28. 4-(cytidine 5'-diphospho)-2-C-methyl-D-erythritol kinase, EC 2.7.1.148
   4-(cytidine 5'-diphospho)-2-C-methyl-D-erythritol + ATP -> H+ + 2-phospho-4-(cytidine 5'-diphospho)-2-C-methyl-D-erythritol + ADP  (cytoplasm)
   Genes: fig|85698.285.peg.775

29. 2-C-methyl-D-erythritol 2,4-cyclodiphosphate synthase, EC 4.6.1.12
   2-phospho-4-(cytidine 5'-diphospho)-2-C-methyl-D-erythritol -> 2-C-methyl-D-erythritol 2,4-cyclodiphosphate + CMP  (cytoplasm)
   Genes: fig|85698.285.peg.4815

30. 2C-methyl-D-erythritol 2,4 cyclodiphosphate dehydratase
   2 Flavodoxin reduced + H+ + 2-C-methyl-D-erythritol 2,4-cyclodiphosphate -> H2O + 2 Flavodoxin semi oxidized + 1-hydroxy-2-methyl-2-(E)-butenyl 4-diphosphate  (cytoplasm)
   Genes: fig|85698.285.peg.1670

31. 1-hydroxy-2-methyl-2-(E)-butenyl 4-diphosphate reductase (dmpp), EC 1.17.1.2
   H+ + 1-hydroxy-2-methyl-2-(E)-butenyl 4-diphosphate + NADH -> NAD+ + H2O + Dimethylallyl diphosphate  (cytoplasm)
   Genes: fig|85698.285.peg.4542

32. Dimethylallyltranstransferase, EC 2.5.1.1
   Isopentenyl diphosphate + Dimethylallyl diphosphate -> Geranyl diphosphate + Diphosphate  (cytoplasm)
   Genes: fig|85698.285.peg.4499

33. Geranyltranstransferase, EC 2.5.1.10
   Geranyl diphosphate + Isopentenyl diphosphate -> Diphosphate + Farnesyl diphosphate  (cytoplasm)
   Genes: fig|85698.285.peg.4499

34. Undecaprenyl diphosphate synthase, EC 2.5.1.31
   Farnesyl diphosphate + 8 Isopentenyl diphosphate -> 8 Diphosphate + Undecaprenyl diphosphate  (cytoplasm)
   Genes: fig|85698.285.peg.2263

35. Heme O synthase, EC 2.5.1.-
   Farnesyl diphosphate + H2O + Protoheme -> Diphosphate + Heme O  (cytoplasm)
   Genes: fig|85698.285.peg.5921

36. Octaprenyl pyrophosphate synthase, EC 2.5.1.90
   Farnesyl diphosphate + 5 Isopentenyl diphosphate -> All-trans-Octaprenyl diphosphate + 5 Diphosphate  (cytoplasm)

37. Hydroxybenzoate octaprenyltransferase, EC 2.5.1.39
   4-Hydroxybenzoate + All-trans-Octaprenyl diphosphate -> Diphosphate + 3-Octaprenyl-4-hydroxybenzoate  (cytoplasm)
   Genes: fig|85698.285.peg.149

38. Octaprenyl-hydroxybenzoate decarboxylase, EC 4.1.1.98
   H+ + 3-Octaprenyl-4-hydroxybenzoate -> 2-Octaprenylphenol + CO2  (cytoplasm)
   Genes: fig|85698.285.peg.1250

39. 2-Octaprenylphenol hydroxylase (anaerobic)
   NAD+ + 2 ATP + 2-Octaprenylphenol + 3 H2O -> 3 H+ + 2 ADP + 2 Phosphate + 2-Octaprenyl-6-hydroxyphenol + NADH  (cytoplasm)

40. 2-octaprenyl-6-hydroxyphenol methylase, EC 2.1.1.222
   S-Adenosyl-L-methionine + 2-Octaprenyl-6-hydroxyphenol -> H+ + S-Adenosyl-L-homocysteine + 2-Octaprenyl-6-methoxyphenol  (cytoplasm)
   Genes: fig|85698.285.peg.4601

41. 2-octaprenyl-6-methoxyphenol hydroxylase (NADPH)
   H+ + O2 + 2-Octaprenyl-6-methoxyphenol + NADPH -> NADP+ + H2O + 2-Octaprenyl-6-methoxy-1,4-benzoquinol  (cytoplasm)
   Genes: fig|85698.285.peg.5087

42. 2-Octaprenyl-6-methoxy-benzoquinol methylase, EC 2.1.1.201
   S-Adenosyl-L-methionine + 2-Octaprenyl-6-methoxy-1,4-benzoquinol -> H+ + S-Adenosyl-L-homocysteine + 2-Octaprenyl-3-methyl-6-methoxy- 1,4-benzoquinol  (cytoplasm)
   Genes: fig|85698.285.peg.5623

43. 2-Octaprenyl-3-methyl-6-methoxy-1,4-benzoquinol hydroxylase (NADPHl)
   H+ + O2 + NADPH + 2-Octaprenyl-3-methyl-6-methoxy- 1,4-benzoquinol -> NADP+ + 2-Octaprenyl-3-methyl-5-hydroxy-6-methoxy-1,4-benzoquinol + H2O  (cytoplasm)
   Genes: fig|85698.285.peg.5743

44. 3-Dimethylubiquinonol 3-methyltransferase, EC 2.1.1.64
   S-Adenosyl-L-methionine + 2-Octaprenyl-3-methyl-5-hydroxy-6-methoxy-1,4-benzoquinol -> H+ + Ubiquinol-8 + S-Adenosyl-L-homocysteine  (cytoplasm)
   Genes: fig|85698.285.peg.4601

45. 2-Octaprenylphenol hydroxylase (NADPH)
   H+ + O2 + 2-Octaprenylphenol + NADPH -> NADP+ + H2O + 2-Octaprenyl-6-hydroxyphenol  (cytoplasm)
   Genes: fig|85698.285.peg.5743

46. 1-hydroxy-2-methyl-2-(E)-butenyl 4-diphosphate reductase (ipdp), EC 1.17.1.2
   H+ + 1-hydroxy-2-methyl-2-(E)-butenyl 4-diphosphate + NADH -> NAD+ + H2O + Isopentenyl diphosphate  (cytoplasm)
   Genes: fig|85698.285.peg.4542

47. Thiazole phosphate synthesis
   IscS with bound sulfur + H+ + 1-deoxy-D-xylulose 5-phosphate + ATP + Dehydroglycine + NADPH -> Diphosphate + NADP+ + 2 H2O + 4-Methyl-5-(2-phosphoethyl)-thiazole + AMP + IscS sulfur acceptor protein + CO2  (cytoplasm)
   Genes: fig|85698.285.peg.3496 and fig|85698.285.peg.385

48. ISC Cysteine desulfuration
   L-Cysteine + IscS sulfur acceptor protein -> IscS with bound sulfur + L-Alanine  (cytoplasm)
   Genes: fig|85698.285.peg.3496

49. Alanine transaminase
   Pyridoxal 5'-phosphate + L-Alanine -> Pyridoxamine 5'-phosphate + Pyruvate  (cytoplasm)
   Genes: fig|85698.285.peg.6144 or fig|85698.285.peg.4718 or fig|85698.285.peg.5482

50. Pyridoxamine 5'-phosphate oxidase, EC 1.4.3.5
   O2 + Pyridoxamine 5'-phosphate + H2O -> Pyridoxal 5'-phosphate + Ammonium + Hydrogen peroxide  (cytoplasm)
   Genes: fig|85698.285.peg.5157

51. D-alanine transaminase
   Pyridoxal 5'-phosphate + D-Alanine -> Pyridoxamine 5'-phosphate + Pyruvate  (cytoplasm)
   Genes: fig|85698.285.peg.5482 or fig|85698.285.peg.6144 or fig|85698.285.peg.4718

52. Hypothetical enyme, EC 3.1.3.74
   Pyridoxamine 5'-phosphate + H2O -> Pyridoxamine + Phosphate  (cytoplasm)
   Genes: fig|85698.285.peg.309

53. Pyridoxamine kinase, EC 2.7.1.35
   Pyridoxamine + ATP -> H+ + ADP + Pyridoxamine 5'-phosphate  (cytoplasm)
   Genes: fig|85698.285.peg.4207

54. Pyridoxal 5-phosphate phosphatase, EC 3.1.3.74
   Pyridoxal 5'-phosphate + H2O -> Phosphate + Pyridoxal  (cytoplasm)
   Genes: fig|85698.285.peg.309

55. Pyridoxal kinase, EC 2.7.1.35
   ATP + Pyridoxal -> Pyridoxal 5'-phosphate + H+ + ADP  (cytoplasm)
   Genes: fig|85698.285.peg.4207

56. 8-amino-7-oxononanoate synthase, EC 2.3.1.47
   Pimeloyl-[acyl-carrier protein] + L-Alanine -> 8-Amino-7-oxononanoate + CO2 + Acyl carrier protein  (cytoplasm)
   Genes: fig|85698.285.peg.3870

57. Adenosylmethionine-8-amino-7-oxononanoate transaminase, EC 2.6.1.62
   S-Adenosyl-L-methionine + 8-Amino-7-oxononanoate <-> 7,8-Diaminononanoate + S-Adenosyl-4-methylthio-2-oxobutanoate  (cytoplasm)
   Genes: fig|85698.285.peg.3869

58. Dethiobiotin synthase, EC 6.3.3.3
   ATP + 7,8-Diaminononanoate + CO2 -> 3 H+ + ADP + Phosphate + Dethiobiotin  (cytoplasm)
   Genes: fig|85698.285.peg.3872

59. Biotin synthase
   S-Adenosyl-L-methionine + [2Fe-2S] iron-sulfur cluster + Dethiobiotin -> H+ + L-Methionine + 5'-Deoxyadenosine + [2Fe-1S] desulfurated iron-sulfur cluster + Biotin  (cytoplasm)
   Genes: fig|85698.285.peg.1218

60. SUF [2Fe-2S] regeneration
   SufSE with bound sulfur + ATP + H2O + [2Fe-1S] desulfurated iron-sulfur cluster + SufBCD scaffold complex -> 5 H+ + SufBCD with bound [2Fe-2S] cluster + ADP + Phosphate + SufSE sulfur acceptor complex  (cytoplasm)
   Genes: fig|85698.285.peg.1134

61. SUF [2Fe-2S] Transfer
   4 H+ + SufBCD with bound [2Fe-2S] cluster -> SufBCD scaffold complex + [2Fe-2S] iron-sulfur cluster  (cytoplasm)
   Genes: fig|85698.285.peg.3494

62. SUF Cysteine desulfuration
   L-Cysteine + SufSE sulfur acceptor complex -> SufSE with bound sulfur + L-Alanine  (cytoplasm)
   Genes: fig|85698.285.peg.4481

63. ISC [2Fe-2S] regeneration
   IscS with bound sulfur + [2Fe-1S] desulfurated iron-sulfur cluster + IscU scaffold protein -> IscU with bound [2Fe-2S] cluster + 4 H+ + IscS sulfur acceptor protein  (cytoplasm)
   Genes: fig|85698.285.peg.3496 and fig|85698.285.peg.3495

64. ISC [2Fe-2S] Transfer
   IscU with bound [2Fe-2S] cluster + 4 H+ -> [2Fe-2S] iron-sulfur cluster + IscU scaffold protein  (cytoplasm)
   Genes: fig|85698.285.peg.3494 and fig|85698.285.peg.3495

65. ISC [2Fe-2S] Synthesis
   2 IscS with bound sulfur + FADH2 + 2 Fe2+ + IscU scaffold protein -> IscU with bound [2Fe-2S] cluster + 6 H+ + 2 IscS sulfur acceptor protein + FAD  (cytoplasm)
   Genes: fig|85698.285.peg.3496 and fig|85698.285.peg.3495

66. ISC [2Fe-2S] Synthesis II
   IscU with bound [2Fe-2S] cluster + 2 IscS with bound sulfur + FADH2 + 2 Fe2+ -> 6 H+ + IscU with two bound [2Fe-2S] clusters + 2 IscS sulfur acceptor protein + FAD  (cytoplasm)
   Genes: fig|85698.285.peg.3496 and fig|85698.285.peg.3495

67. ISC [4Fe-4S] Reduction
   2 H+ + FADH2 + IscU with two bound [2Fe-2S] clusters -> IscU with bound [4Fe-4S] cluster + FAD  (cytoplasm)
   Genes: fig|85698.285.peg.3495

68. ISC [4Fe-4S] Transfer
   4 H+ + IscU with bound [4Fe-4S] cluster -> IscU scaffold protein + [4Fe-4S] iron-sulfur cluster  (cytoplasm)
   Genes: fig|85698.285.peg.3494 and fig|85698.285.peg.3495

69. Lipoate synthase
   Octanoate (protein bound) + H+ + NAD+ + 2 S-Adenosyl-L-methionine + [4Fe-4S] iron-sulfur cluster -> 2 L-Methionine + 2 5'-Deoxyadenosine + 2 Fe2+ + Lipoate (protein bound) + [2Fe-2S] iron-sulfur cluster + NADH  (cytoplasm)
   Genes: fig|85698.285.peg.200

70. 5'-deoxyadenosine nuclosidase
   5'-Deoxyadenosine + H2O -> 5'-deoxyribose + Adenine  (cytoplasm)

71. Ferrochelatase, EC 4.99.1.1
   Protoporphyrin + Fe2+ -> 2 H+ + Protoheme  (cytoplasm)
   Genes: fig|85698.285.peg.5047

72. Sirohydrochlorin ferrochelatase, EC 4.99.1.4
   Fe2+ + Sirohydrochlorin -> 3 H+ + Siroheme  (cytoplasm)
   Genes: fig|85698.285.peg.1239

73. Iron-sulfur cluster repair
   Fe2+ + [3Fe-4S] damaged iron-sulfur cluster -> [4Fe-4S] iron-sulfur cluster  (cytoplasm)

74. Iron-sulfur cluster damage (peroxide, spontaneous)
   2 H+ + Hydrogen peroxide + 2 [4Fe-4S] iron-sulfur cluster -> 2 Iron (Fe3+) + 2 H2O + 2 [3Fe-4S] damaged iron-sulfur cluster  (cytoplasm)
   Genes: none (spontaneous)

75. Fe(III) reduction
   FADH2 + 2 Iron (Fe3+) -> 2 H+ + 2 Fe2+ + FAD  (cytoplasm)
   Genes: fig|85698.285.peg.1644

76. Iron-sulfur cluster damage (nitrous oxide, spontaneous)
   2 H+ + 2 Nitric oxide + 2 [4Fe-4S] iron-sulfur cluster -> Nitrous oxide + 2 Iron (Fe3+) + H2O + 2 [3Fe-4S] damaged iron-sulfur cluster  (cytoplasm)
   Genes: none (spontaneous)

77. MoaD sulfuration (nadh, assumed)
   IscS with bound sulfur + MoaD Protein with bound AMP + NADH -> NAD+ + MoaD Protein with thiocarboxylate + AMP + IscS sulfur acceptor protein  (cytoplasm)
   Genes: fig|85698.285.peg.1209 and fig|85698.285.peg.3496

78. Molybdopterin synthase
   Cyclic pyranopterin monophosphate + Copper + 2 MoaD Protein with thiocarboxylate -> 5 H+ + Molybdopterin + 2 MoaD Protein with carboxylate  (cytoplasm)
   Genes: fig|85698.285.peg.5149

79. Molybdopterin synthase sulfurylase
   H+ + ATP + MoaD Protein with carboxylate -> MoaD Protein with bound AMP + Diphosphate  (cytoplasm)
   Genes: fig|85698.285.peg.385

80. Molybdopterin adenylyltransferase, EC 2.7.7.75
   H+ + Molybdopterin + ATP -> Adenylated molybdopterin + Diphosphate  (cytoplasm)
   Genes: fig|85698.285.peg.1281

81. Molybdenum cofactor synthase
   2 H+ + Adenylated molybdopterin + Molybdate -> Copper + H2O + AMP + Molybdenum cofactor  (cytoplasm)
   Genes: fig|85698.285.peg.1206

82. Bis-molybdenum cofactor synthase
   Adenylated molybdopterin + Molybdenum cofactor -> Bis-molybdenum cofactor + Copper + AMP  (cytoplasm)
   Genes: fig|85698.285.peg.1206

83. Molybdopterin guanine dinucleotide synthase
   H+ + GTP + Molybdenum cofactor -> Molybdopterin guanine dinucleotide + Diphosphate  (cytoplasm)

84. Molybdopterin cytidine dinucleotide synthase
   H+ + CTP + Molybdenum cofactor -> Diphosphate + Molybdopterin cytosine dinucleotide  (cytoplasm)

85. Tungsten pterin cofactor synthase
   2 H+ + Adenylated molybdopterin + Tungstate -> Tungsten binding cofactor + Copper + H2O + AMP  (cytoplasm)
   Genes: fig|85698.285.peg.1206

86. Tungsten bispterin cofactor synthase
   Tungsten binding cofactor + Adenylated molybdopterin -> Tungsten bispterin cofactor + Copper + AMP  (cytoplasm)
   Genes: fig|85698.285.peg.1206

87. Pyridoxine 5'-phosphate synthase
   NAD+ + O-Phospho-4-hydroxy-L-threonine + 1-deoxy-D-xylulose 5-phosphate -> H+ + Phosphate + Pyridoxine 5'-phosphate + 2 H2O + NADH + CO2  (cytoplasm)
   Genes: fig|85698.285.peg.4488 and fig|85698.285.peg.3890

88. Pyridoxine 5-phosphate phosphatase, EC 3.1.3.74
   Pyridoxine 5'-phosphate + H2O -> Pyridoxine + Phosphate  (cytoplasm)
   Genes: fig|85698.285.peg.309

89. Pyridoxine kinase, EC 2.7.1.35
   Pyridoxine + ATP -> H+ + ADP + Pyridoxine 5'-phosphate  (cytoplasm)
   Genes: fig|85698.285.peg.4207

90. Pyridoxine 5'-phosphate oxidase, EC 1.4.3.5
   O2 + Pyridoxine 5'-phosphate -> Pyridoxal 5'-phosphate + Hydrogen peroxide  (cytoplasm)
   Genes: fig|85698.285.peg.5157

91. Pyridoxine 5'-phosphate oxidase (anaerboic
   NAD+ + Pyridoxine 5'-phosphate -> Pyridoxal 5'-phosphate + H+ + NADH  (cytoplasm)

92. GTP cyclohydrolase II (25drapp), EC 3.5.4.25
   3 H2O + GTP -> 2 H+ + Diphosphate + Formate + 2,5-Diamino-6-(ribosylamino)-4-(3H)-pyrimidinone 5'-phosphate  (cytoplasm)
   Genes: fig|85698.285.peg.800

93. Diaminohydroxyphosphoribosylaminopryrimidine deaminase (25drapp), EC 3.5.4.26
   H+ + H2O + 2,5-Diamino-6-(ribosylamino)-4-(3H)-pyrimidinone 5'-phosphate -> 5-Amino-6-(5'-phosphoribosylamino)uracil + Ammonium  (cytoplasm)
   Genes: fig|85698.285.peg.5478

94. 5-amino-6-(5-phosphoribosylamino)uracil reductase, EC 1.1.1.193
   H+ + 5-Amino-6-(5'-phosphoribosylamino)uracil + NADPH -> NADP+ + 5-Amino-6-(5'-phosphoribitylamino)uracil  (cytoplasm)
   Genes: fig|85698.285.peg.5478

95. Pyrimidine phosphatase, EC 3.1.3.104, 3.1.3.-
   H2O + 5-Amino-6-(5'-phosphoribitylamino)uracil -> Phosphate + 4-(1-D-Ribitylamino)-5-aminouracil  (cytoplasm)

96. 4-amino-4-deoxychorismate synthase, EC 2.6.1.85
   Chorismate + L-Glutamine -> L-Glutamate + 4-amino-4-deoxychorismate  (cytoplasm)
   Genes: fig|85698.285.peg.5749 and (fig|85698.285.peg.5140 or fig|85698.285.peg.5140)

97. 4-aminobenzoate synthase, EC 4.1.3.38
   4-amino-4-deoxychorismate -> H+ + Pyruvate + 4-Aminobenzoate  (cytoplasm)
   Genes: fig|85698.285.peg.5141

98. Dihydropteroate synthase, EC 2.5.1.15
   6-hydroxymethyl-dihydropterin pyrophosphate + 4-Aminobenzoate -> Diphosphate + Dihydropteroate  (cytoplasm)
   Genes: fig|85698.285.peg.1406

99. Dihydrofolate synthase, EC 6.3.2.12, 6.3.2.17
   ATP + L-Glutamate + Dihydropteroate -> H+ + ADP + Phosphate + 7,8-Dihydrofolate  (cytoplasm)
   Genes: fig|85698.285.peg.2250

100. Dihydrofolate reductase, EC 1.5.1.3
   H+ + NADPH + 7,8-Dihydrofolate <-> 5,6,7,8-Tetrahydrofolate + NADP+  (cytoplasm)
   Genes: fig|85698.285.peg.734

101. P-aminobenzoyl-glutamate hydrolase
   H2O + 4-aminobenzoyl-glutamate <-> L-Glutamate + 4-Aminobenzoate  (cytoplasm)
   Genes: fig|85698.285.peg.4521

102. Glutamyl-tRNA synthetase, EC 6.1.1.17, 6.1.1.24
   ATP + L-Glutamate + TRNA (Glu) -> L-Glutamyl-tRNA(Glu) + Diphosphate + AMP  (cytoplasm)
   Genes: fig|85698.285.peg.5510

103. Glutamyl-tRNA reductase, EC 1.2.1.70
   H+ + L-Glutamyl-tRNA(Glu) + NADPH -> L-Glutamate 1-semialdehyde + NADP+ + TRNA (Glu)  (cytoplasm)
   Genes: fig|85698.285.peg.389

104. Glutamate-1-semialdehyde aminotransferase, EC 5.4.3.8
   L-Glutamate 1-semialdehyde <-> 5-Amino-4-oxopentanoate  (cytoplasm)
   Genes: fig|85698.285.peg.5802

105. Porphobilinogen synthase, EC 4.2.1.24
   2 5-Amino-4-oxopentanoate -> H+ + 2 H2O + Porphobilinogen  (cytoplasm)
   Genes: fig|85698.285.peg.114

106. Hydroxymethylbilane synthase, EC 2.5.1.61, 4.3.1.8
   H2O + 4 Porphobilinogen -> 4 Ammonium + Hydroxymethylbilane  (cytoplasm)
   Genes: fig|85698.285.peg.4451

107. Uroporphyrinogen-III synthase, EC 4.2.1.75
   Hydroxymethylbilane -> Uroporphyrinogen III + H2O  (cytoplasm)

108. Uroporphyrinogen decarboxylase (uroporphyrinogen III), EC 4.1.1.37
   4 H+ + Uroporphyrinogen III -> Coproporphyrinogen III + 4 CO2  (cytoplasm)
   Genes: fig|85698.285.peg.5714

109. Oxygen Independent coproporphyrinogen-III oxidase, EC 1.3.98.3, 1.3.99.22
   2 S-Adenosyl-L-methionine + Coproporphyrinogen III -> 2 L-Methionine + 2 5'-Deoxyadenosine + Protoporphyrinogen IX + 2 CO2  (cytoplasm)
   Genes: fig|85698.285.peg.1838

110. Protoporphyrinogen oxidase (aerobic), EC 1.3.3.4
   1.5 O2 + Protoporphyrinogen IX -> Protoporphyrin + 3 H2O  (cytoplasm)
   Genes: fig|85698.285.peg.3718

111. Protoporphyrinogen oxidase (anaerobic), EC 1.3.3.4
   3 Fumarate + Protoporphyrinogen IX -> Protoporphyrin + 3 Succinate  (cytoplasm)

112. Coproporphyrinogen oxidase (O2 required), EC 1.3.3.3
   2 H+ + O2 + Coproporphyrinogen III -> 2 H2O + Protoporphyrinogen IX + 2 CO2  (cytoplasm)
   Genes: fig|85698.285.peg.1602

113. Uroporphyrinogen methyltransferase, EC 2.1.1.107
   2 S-Adenosyl-L-methionine + Uroporphyrinogen III -> H+ + Dihydrosirohydrochlorin + 2 S-Adenosyl-L-homocysteine  (cytoplasm)
   Genes: fig|85698.285.peg.1239 or fig|85698.285.peg.4449

114. Sirohydrochlorin dehydrogenase (NAD), EC 1.3.1.76
   NAD+ + Dihydrosirohydrochlorin -> H+ + Sirohydrochlorin + NADH  (cytoplasm)
   Genes: fig|85698.285.peg.1239

115. O-Phospho-4-hydroxy-L-threonine:2-oxoglutarate aminotransferase, EC 2.6.1.52
   2-Oxo-3-hydroxy-4-phosphobutanoate + L-Glutamate <-> 2-Oxoglutarate + O-Phospho-4-hydroxy-L-threonine  (cytoplasm)
   Genes: fig|85698.285.peg.4598

116. Gamma-glutamylcysteine synthetase, EC 6.3.2.2
   L-Cysteine + ATP + L-Glutamate -> H+ + ADP + Phosphate + Gamma-L-Glutamyl-L-cysteine  (cytoplasm)
   Genes: fig|85698.285.peg.5649

117. Glutathione synthetase, EC 6.3.2.3
   ATP + Glycine + Gamma-L-Glutamyl-L-cysteine -> H+ + Reduced glutathione + ADP + Phosphate  (cytoplasm)
   Genes: fig|85698.285.peg.1843

118. FAD reductase, EC 1.5.1.37, 1.5.1.36, 1.5.1.45
   H+ + NADH + FAD -> FADH2 + NAD+  (cytoplasm)
   Genes: fig|85698.285.peg.1644

119. GTP diphosphokinase, EC 2.7.6.5
   ATP + GTP -> H+ + Guanosine 3'-diphosphate 5'-triphosphate + AMP  (cytoplasm)
   Genes: fig|85698.285.peg.4773

120. Guanosine-5'-triphosphate,3'-diphosphate diphosphatase, EC 3.6.1.40, 3.6.1.11
   Guanosine 3'-diphosphate 5'-triphosphate + H2O -> H+ + Phosphate + Guanosine 3',5'-bis(diphosphate)  (cytoplasm)
   Genes: fig|85698.285.peg.1409 or fig|85698.285.peg.1409

121. Guanosine-3',5'-bis(diphosphate) 3'-diphosphatase, EC 3.1.7.2
   H2O + Guanosine 3',5'-bis(diphosphate) -> GDP + Diphosphate  (cytoplasm)
   Genes: fig|85698.285.peg.2699

122. Guanosine 3'-diphosphate 5'-triphosphate 3'-diphosphatase, EC 3.1.7.2
   Guanosine 3'-diphosphate 5'-triphosphate + H2O -> Diphosphate + GTP  (cytoplasm)
   Genes: fig|85698.285.peg.2699

123. Hydroxyethylthiazole kinase, EC 2.7.1.50
   ATP + 4-Methyl-5-(2-hydroxyethyl)-thiazole -> H+ + ADP + 4-Methyl-5-(2-phosphoethyl)-thiazole  (cytoplasm)
   Genes: fig|85698.285.peg.3449

124. Nicotinamidase, EC 3.5.1.19
   Nicotinamide + H2O -> Ammonium + Nicotinate  (cytoplasm)
   Genes: fig|85698.285.peg.141

125. Nicotinic acid mononucleotide pyrophosphorylase, EC 6.3.4.21
   ATP + H2O + 5-Phospho-alpha-D-ribose 1-diphosphate + Nicotinate -> ADP + Phosphate + Diphosphate + Nicotinate D-ribonucleotide  (cytoplasm)
   Genes: fig|85698.285.peg.4777

126. Acyl-carrier protein synthase, EC 2.7.8.7
   Apoprotein + CoA -> H+ + Adenosine 3',5'-bisphosphate + Acyl carrier protein  (cytoplasm)
   Genes: fig|85698.285.peg.3889

127. Aspartate 1-decarboxylase, EC 4.1.1.15, 4.1.1.11
   H+ + L-Aspartate -> Beta-Alanine + CO2  (cytoplasm)
   Genes: fig|85698.285.peg.1643

128. Pantothenate synthase, EC 6.3.2.1
   Beta-Alanine + ATP + (R)-Pantoate -> H+ + (R)-Pantothenate + Diphosphate + AMP  (cytoplasm)
   Genes: fig|85698.285.peg.5601

129. Pantothenate kinase, EC 2.7.1.33
   (R)-Pantothenate + ATP -> H+ + ADP + D-4'-Phosphopantothenate  (cytoplasm)
   Genes: fig|85698.285.peg.187

130. Phosphopantothenate-cysteine ligase, EC 6.3.2.5
   CTP + L-Cysteine + D-4'-Phosphopantothenate -> H+ + Diphosphate + CMP + N-((R)-4-Phosphopantothenoyl)-L-cysteine  (cytoplasm)
   Genes: fig|85698.285.peg.3622

131. Phosphopantothenoylcysteine decarboxylase, EC 4.1.1.36
   H+ + N-((R)-4-Phosphopantothenoyl)-L-cysteine -> Pantetheine 4'-phosphate + CO2  (cytoplasm)
   Genes: fig|85698.285.peg.3622

132. Pantetheine-phosphate adenylyltransferase, EC 2.7.7.3
   H+ + Pantetheine 4'-phosphate + ATP -> Diphosphate + Dephospho-CoA  (cytoplasm)
   Genes: fig|85698.285.peg.788

133. Dephospho-CoA kinase, EC 2.7.1.24
   ATP + Dephospho-CoA -> H+ + ADP + CoA  (cytoplasm)
   Genes: fig|85698.285.peg.5597

134. NAD synthase (nh3), EC 6.3.5.1, 6.3.1.5
   Ammonium + ATP + Deamino-NAD+ -> H+ + NAD+ + Diphosphate + AMP  (cytoplasm)
   Genes: fig|85698.285.peg.2111

135. Adenosyl cobinamide kinase, EC 2.7.1.156
   ATP + Adenosyl cobinamide -> H+ + ADP + Adenosyl cobinamide phosphate  (cytoplasm)
   Genes: fig|85698.285.peg.129

136. 1-Deoxy-D-xylulose kinase, EC 2.7.1
   1-deoxy-D-xylulose + ATP -> H+ + ADP + 1-deoxy-D-xylulose 5-phosphate  (cytoplasm)
   Genes: fig|85698.285.peg.5605

137. Thiamine kinase, EC 2.7.1.89
   ATP + Thiamin -> H+ + ADP + Thiamin monophosphate  (cytoplasm)
   Genes: fig|85698.285.peg.5804 or fig|85698.285.peg.259

138. GTP cyclohydrolase I, EC 3.5.4.16
   H2O + GTP -> H+ + 2-Amino-4-hydroxy-6-(erythro-1,2,3-trihydroxypropyl)dihydropteridine triphosphate + Formate  (cytoplasm)
   Genes: fig|85698.285.peg.4497 or fig|85698.285.peg.4497 or fig|85698.285.peg.3373

139. Dihydroneopterin triphosphate pyrophosphatase, EC 3.6.1.67
   H2O + 2-Amino-4-hydroxy-6-(erythro-1,2,3-trihydroxypropyl)dihydropteridine triphosphate -> H+ + Dihydroneopterin monophosphate + Diphosphate  (cytoplasm)
   Genes: fig|85698.285.peg.5574

140. Dihydroneopterin monophosphate dephosphorylase, EC 3.6.1.-
   Dihydroneopterin monophosphate + H2O -> Phosphate + Dihydroneopterin  (cytoplasm)

141. Dihydroneopterin epimerase
   Dihydroneopterin <-> Dihydromonapterin  (cytoplasm)
   Genes: fig|85698.285.peg.5739

142. Dihydroneopterin aldolase reversible, EC 4.1.2.25
   Dihydroneopterin <-> 6-hydroxymethyl dihydropterin + Glycolaldehyde  (cytoplasm)
   Genes: fig|85698.285.peg.5739

143. 6-hydroxymethyl-dihydropterin pyrophosphokinase, EC 2.7.6.3
   ATP + 6-hydroxymethyl dihydropterin -> H+ + 6-hydroxymethyl-dihydropterin pyrophosphate + AMP  (cytoplasm)

144. 6-carboxy-5,6,7,8-tetrahydropterin synthase, EC 4.1.2.50
   H2O + 2-Amino-4-hydroxy-6-(erythro-1,2,3-trihydroxypropyl)dihydropteridine triphosphate -> H+ + Inorganic triphosphate + 6-carboxy-5,6,7,8-tetrahydropterin + Acetaldehyde  (cytoplasm)
   Genes: fig|85698.285.peg.2568

145. GDP diphosphokinase, EC 2.7.6.5
   ATP + GDP -> H+ + Guanosine 3',5'-bis(diphosphate) + AMP  (cytoplasm)
   Genes: fig|85698.285.peg.4773

146. NADP phosphatase, EC 3.1.3.2, 3.1.3.-, 3.1.3.1
   NADP+ + H2O -> NAD+ + Phosphate  (cytoplasm)
   Genes: fig|85698.285.peg.2136 or fig|85698.285.peg.4043

147. Erythrose 4-phosphate dehydrogenase, EC 1.2.1.72
   NAD+ + D-Erythrose 4-phosphate + H2O <-> 2 H+ + NADH + 4-Phospho-D-erythronate  (cytoplasm)
   Genes: fig|85698.285.peg.1260

148. Erythronate 4-phosphate (4per) dehydrogenase, EC 1.1.1.290
   NAD+ + 4-Phospho-D-erythronate <-> H+ + 2-Oxo-3-hydroxy-4-phosphobutanoate + NADH  (cytoplasm)
   Genes: fig|85698.285.peg.5741 or fig|85698.285.peg.5632 or fig|85698.285.peg.5400 or fig|85698.285.peg.3155 or fig|85698.285.peg.2829 or fig|85698.285.peg.2346 or fig|85698.285.peg.3690

149. FAD reductase, EC 1.5.1.45, 1.5.1.30
   H+ + NADPH + FAD -> FADH2 + NADP+  (cytoplasm)
   Genes: fig|85698.285.peg.1349

150. Glutathione hydralase (periplasmic), EC 3.4.19.13
   H2O + Reduced glutathione -> Cys Gly + L-Glutamate  (periplasm)
   Genes: fig|85698.285.peg.5167

151. S-adenosylmethione:2-demthylmenaquinole methyltransferase (menaquinone 8), EC 2.1.1.163
   S-Adenosyl-L-methionine + 2-Demethylmenaquinol 8 -> H+ + S-Adenosyl-L-homocysteine + Menaquinol 8  (cytoplasm)
   Genes: fig|85698.285.peg.5623

152. 7-cyano-7-carbaguanine synthase, EC 6.3.4.20
   Ammonium + ATP + 7-deaza-7-carboxyguanine -> 7-cyano-7-carbaguanine + H+ + ADP + Phosphate + H2O  (cytoplasm)
   Genes: fig|85698.285.peg.437

153. 7-cyano-7-deazaguanine reductase, EC 1.7.1.13
   7-cyano-7-carbaguanine + 3 H+ + 2 NADPH -> 7-aminomethyl-7-deazaguanine + 2 NADP+  (cytoplasm)
   Genes: fig|85698.285.peg.3881

154. SUF [4Fe-4S] Transfer
   4 H+ + SufBCD with bound [4Fe-4S] cluster -> SufBCD scaffold complex + [4Fe-4S] iron-sulfur cluster  (cytoplasm)
   Genes: fig|85698.285.peg.3494

155. Cyclic pyranopterin monophosphate synthase, EC 4.1.99.18
   H2O + GTP -> Cyclic pyranopterin monophosphate + Diphosphate  (cytoplasm)
   Genes: fig|85698.285.peg.3270 and fig|85698.285.peg.1210

156. Lipoyl(octanoyl) transferase
   H+ + Octanoyl-ACP (n-C8:0ACP) -> Octanoate (protein bound) + Acyl carrier protein  (cytoplasm)
   Genes: fig|85698.285.peg.197

157. Lipoate-ATP adenylate transferase, EC 6.3.1.20, 2.7.7.63
   ATP + Lipoate -> Diphosphate + Lipoyl-AMP  (cytoplasm)
   Genes: fig|85698.285.peg.2320

158. 1,4-dihydroxy-2-napthoyl-CoA synthase
   H+ + O-Succinylbenzoyl-CoA -> H2O + 1,4-dihydroxy-2-napthoyl-CoA  (cytoplasm)
   Genes: fig|85698.285.peg.1948

159. 1,4-dihydroxy-2-napthoyl-CoA thioesterase
   H2O + 1,4-dihydroxy-2-napthoyl-CoA -> H+ + 1,4-Dihydroxy-2-naphthoate + CoA  (cytoplasm)
   Genes: fig|85698.285.peg.5408

160. Tyrosine lyase, EC 4.1.99.19
   L-Tyrosine + S-Adenosyl-L-methionine + NADPH -> H+ + P-Cresol + L-Methionine + 5'-Deoxyadenosine + NADP+ + Dehydroglycine  (cytoplasm)
   Genes: fig|85698.285.peg.5614

161. 4-Hydroxy-L-threonine kinase, EC 2.7.1
   ATP + 4-Hydroxy-L-threonine -> H+ + ADP + O-Phospho-4-hydroxy-L-threonine  (cytoplasm)

162. Chorismate pyruvate lyase, EC 4.1.3.40
   Chorismate -> 4-Hydroxybenzoate + Pyruvate  (cytoplasm)
   Genes: fig|85698.285.peg.2153

163. 3-methyl-2-oxobutanoate hydroxymethyltransferase, EC 2.1.2.11
   3-Methyl-2-oxobutanoate + 5,10-Methylenetetrahydrofolate + H2O -> 5,6,7,8-Tetrahydrofolate + 2-Dehydropantoate  (cytoplasm)

164. 2-dehydropantoate 2-reductase, EC 1.1.1.169
   H+ + 2-Dehydropantoate + NADPH -> NADP+ + (R)-Pantoate  (cytoplasm)
   Genes: fig|85698.285.peg.6109

165. 4-amino-2-methyl-5-phosphomethylpyrimidine synthetase
   NAD+ + 5-amino-1-(5-phospho-D-ribosyl)imidazole + H2O -> 3 H+ + 4-Amino-2-methyl-5-phosphomethylpyrimidine + NADH + 2 Formate  (cytoplasm)

166. L-aspartate oxidase
   L-Aspartate + Ubiquinone-8 -> H+ + Ubiquinol-8 + Iminoaspartate  (cytoplasm)

167. Quinolinate synthase, EC 2.5.1.72
   Dihydroxyacetone phosphate + Iminoaspartate -> Quinolinate + Phosphate + 2 H2O  (cytoplasm)

168. Nicotinate-nucleotide diphosphorylase (carboxylating), EC 2.4.2.19
   2 H+ + Quinolinate + 5-Phospho-alpha-D-ribose 1-diphosphate -> Diphosphate + Nicotinate D-ribonucleotide + CO2  (cytoplasm)
   Genes: fig|85698.285.peg.5463

169. Malonyl-CoA methyltransferase
   S-Adenosyl-L-methionine + Malonyl CoA -> Malonyl-CoA methyl ester + S-Adenosyl-L-homocysteine  (cytoplasm)

170. 3-Oxo-glutaryl-[ACP] methyl ester synthase
   H+ + Malonyl-CoA methyl ester + Malonyl-[acyl-carrier protein] -> 3-Oxo-glutaryl-[acyl-carrier protein] methyl ester + CoA + CO2  (cytoplasm)
   Genes: fig|85698.285.peg.4755

171. 3-Oxo-glutaryl-[ACP] methyl ester reductase
   H+ + 3-Oxo-glutaryl-[acyl-carrier protein] methyl ester + NADPH -> 3-Hydroxyglutaryl-[acyl-carrier protein] methyl ester + NADP+  (cytoplasm)
   Genes: fig|85698.285.peg.4753

172. 3-Oxo-glutaryl-[ACP] methyl ester dehydratase, EC 4.2.1.59
   3-Hydroxyglutaryl-[acyl-carrier protein] methyl ester -> Enoylglutaryl-[acyl-carrier protein] methyl ester + H2O  (cytoplasm)
   Genes: fig|85698.285.peg.2270

173. Enoylglutaryl-[ACP] methyl ester reductase, EC 1.3.1.10
   H+ + Enoylglutaryl-[acyl-carrier protein] methyl ester + NADPH -> Glutaryl-[acyl-carrier protein] methyl ester + NADP+  (cytoplasm)
   Genes: fig|85698.285.peg.1264

174. 3-Oxo-pimeloyl-[ACP] methyl ester synthase
   H+ + Glutaryl-[acyl-carrier protein] methyl ester + Malonyl-[acyl-carrier protein] -> 3-Oxo-pimeloyl-[acyl-carrier protein] methyl ester + CO2 + Acyl carrier protein  (cytoplasm)
   Genes: fig|85698.285.peg.4751

175. 3-Oxo-pimeloyl-[ACP] methyl ester reductase
   H+ + 3-Oxo-pimeloyl-[acyl-carrier protein] methyl ester + NADPH -> 3-Hydroxypimeloyl-[acyl-carrier protein] methyl ester + NADP+  (cytoplasm)
   Genes: fig|85698.285.peg.4753

176. 3-Oxo-pimeloyl-[ACP] methyl ester dehydratase, EC 4.2.1.59
   3-Hydroxypimeloyl-[acyl-carrier protein] methyl ester -> Enoylpimeloyl-[acyl-carrier protein] methyl ester + H2O  (cytoplasm)
   Genes: fig|85698.285.peg.2270

177. Enoylpimeloyl-[ACP] methyl ester reductase, EC 1.3.1.10
   H+ + Enoylpimeloyl-[acyl-carrier protein] methyl ester + NADPH -> Pimeloyl-[acyl-carrier protein] methyl ester + NADP+  (cytoplasm)
   Genes: fig|85698.285.peg.1264

178. Pimeloyl-[ACP] methyl ester esterase, EC 3.1.1.85
   Pimeloyl-[acyl-carrier protein] methyl ester + H2O -> Pimeloyl-[acyl-carrier protein] + Methanol  (cytoplasm)

Genes: fig|85698.285.peg.6144, fig|85698.285.peg.4718, fig|85698.285.peg.5482, fig|85698.285.peg.5478, fig|85698.285.peg.800, fig|85698.285.peg.6102, fig|85698.285.peg.3619, fig|85698.285.peg.1239, fig|85698.285.peg.1938, fig|85698.285.peg.2092, fig|85698.285.peg.801, fig|85698.285.peg.4499, fig|85698.285.peg.5714, fig|85698.285.peg.2263, fig|85698.285.peg.5510, fig|85698.285.peg.5803, fig|85698.285.peg.3622, fig|85698.285.peg.5157, fig|85698.285.peg.4598, fig|85698.285.peg.4804, fig|85698.285.peg.5615, fig|85698.285.peg.5804, fig|85698.285.peg.5049, fig|85698.285.peg.3236, fig|85698.285.peg.5798, fig|85698.285.peg.5107, fig|85698.285.peg.389, fig|85698.285.peg.5921, fig|85698.285.peg.309, fig|85698.285.peg.5802, fig|85698.285.peg.4498, fig|85698.285.peg.775, fig|85698.285.peg.4815, fig|85698.285.peg.5463, fig|85698.285.peg.4601, fig|85698.285.peg.5140, fig|85698.285.peg.788, fig|85698.285.peg.2265, fig|85698.285.peg.1250, fig|85698.285.peg.5749, fig|85698.285.peg.5141, fig|85698.285.peg.1644, fig|85698.285.peg.4773, fig|85698.285.peg.5047, fig|85698.285.peg.149, fig|85698.285.peg.187, fig|85698.285.peg.5597, fig|85698.285.peg.3449, fig|85698.285.peg.4542, fig|85698.285.peg.805, fig|85698.285.peg.141, fig|85698.285.peg.3889, fig|85698.285.peg.1643, fig|85698.285.peg.3872, fig|85698.285.peg.5649, fig|85698.285.peg.2111, fig|85698.285.peg.129, fig|85698.285.peg.803, fig|85698.285.peg.5605, fig|85698.285.peg.114, fig|85698.285.peg.259, fig|85698.285.peg.4497, fig|85698.285.peg.3373, fig|85698.285.peg.2250, fig|85698.285.peg.1406, fig|85698.285.peg.2699, fig|85698.285.peg.5574, fig|85698.285.peg.5857, fig|85698.285.peg.4451, fig|85698.285.peg.4816, fig|85698.285.peg.2136, fig|85698.285.peg.4043, fig|85698.285.peg.4777, fig|85698.285.peg.1409, fig|85698.285.peg.734, fig|85698.285.peg.1260, fig|85698.285.peg.3869, fig|85698.285.peg.1843, fig|85698.285.peg.1838, fig|85698.285.peg.3718, fig|85698.285.peg.5601, fig|85698.285.peg.4449, fig|85698.285.peg.5784, fig|85698.285.peg.5623, fig|85698.285.peg.5741, fig|85698.285.peg.5632, fig|85698.285.peg.5400, fig|85698.285.peg.3155, fig|85698.285.peg.2829, fig|85698.285.peg.2346, fig|85698.285.peg.3690, fig|85698.285.peg.5936, fig|85698.285.peg.1349, fig|85698.285.peg.5167, fig|85698.285.peg.2016, fig|85698.285.peg.4755, fig|85698.285.peg.4753, fig|85698.285.peg.4751, fig|85698.285.peg.1134, fig|85698.285.peg.1281, fig|85698.285.peg.1209, fig|85698.285.peg.3496, fig|85698.285.peg.2270, fig|85698.285.peg.1264, fig|85698.285.peg.3870, fig|85698.285.peg.4481, fig|85698.285.peg.437, fig|85698.285.peg.1670, fig|85698.285.peg.3881, fig|85698.285.peg.3495, fig|85698.285.peg.3494, fig|85698.285.peg.5739, fig|85698.285.peg.1218, fig|85698.285.peg.200, fig|85698.285.peg.385, fig|85698.285.peg.3270, fig|85698.285.peg.1210, fig|85698.285.peg.197, fig|85698.285.peg.2320, fig|85698.285.peg.2568, fig|85698.285.peg.5087, fig|85698.285.peg.1948, fig|85698.285.peg.5408, fig|85698.285.peg.5614, fig|85698.285.peg.5743, fig|85698.285.peg.5149, fig|85698.285.peg.4488, fig|85698.285.peg.3890, fig|85698.285.peg.1602, fig|85698.285.peg.4521, fig|85698.285.peg.6109, fig|85698.285.peg.2153, fig|85698.285.peg.1206, fig|85698.285.peg.4207